One subsystem of Model Exported from COBRA Toolbox (hongzhonglu/yeast_GEM_multi_omics_analysis), a genome-scale metabolic model of Saccharomyces cerevisiae S288C: 9 reactions and 10 genes.

- 2-dehydropantoate + H+ + NADPH → (R)-pantoate + NADP(+) in the cytoplasm. 2-dehydropantoate 2-reductase, encoded by PAN5.
- (R)-pantoate + ATP + beta-alanine → (R)-pantothenate + AMP + diphosphate + H+ in the cytoplasm. pantothenate synthase, encoded by PAN6.
- (R)-pantothenate + ATP → (R)-4'-phosphopantothenic acid + ADP + H+ in the cytoplasm. pantothenate kinase, encoded by CAB1.
- (R)-4'-phosphopantothenic acid + CTP + L-cysteine → CMP + diphosphate + H+ + N-[(R)-4-phosphonopantothenoyl]-L-cysteine in the cytoplasm. phosphopantothenate-cysteine ligase, encoded by CAB2.
- H+ + N-[(R)-4-phosphonopantothenoyl]-L-cysteine → CO2 + pantetheine 4'-phosphate in the cytoplasm. phosphopantothenoylcysteine decarboxylase, encoded by CAB3 and SIS2 and VHS3.
- ATP + H+ + pantetheine 4'-phosphate → 3'-dephospho-CoA + diphosphate in the cytoplasm. pantetheine-phosphate adenylyltransferase, encoded by CAB4.
- 3'-dephospho-CoA + ATP → ADP + CoA + H+ in the cytoplasm. dephospho-CoA kinase, encoded by CAB5.
- 3-methyl-2-oxobutanoate + 5,10-methylenetetrahydrofolate + H2O → 2-dehydropantoate + THF in the cytoplasm. 3-methyl-2-oxobutanoate hydroxymethyltransferase, encoded by ECM31.
- ATP + H+ + pantetheine 4'-phosphate → 3'-dephospho-CoA + diphosphate in the cytoplasm. panthetheine-phosphate adenylyltransferase, no gene assigned.

Genes: PAN5, ECM31, CAB4, CAB1, PAN6, CAB2, CAB3, SIS2, VHS3, CAB5

Subsystem: Pantothenate and coa biosynthesis